Model Exported from COBRA Toolbox (emilpaulitz/PCM): MetaCyc:3,8-divinyl-chlorophyllide a biosynthesis I (aerobic, light-dependent)
Organism: an organism or community that the file does not name
6 reactions and 6 genes.

- NADPH + O2, oxygen + H+, proton + 13(1)-Hydroxy-magnesium-protoporphyrin IX 13-monomethyl ester -> 2 H2O, water + NADP+ + 13(1)-Oxo-magnesium-protoporphyrin IX 13-monomethyl ester in the chloroplast. magnesium-protoporphyrin IX monomethyl ester (oxidative) cyclase (EC 1.14.13.81), encoded by ATBur_0_3G52000. KEGG R06266.
- 4 H+, proton + Uroporphyrinogen_III -> Coproporphyrinogen_III + 4 CO2, carbon dioxide in the chloroplast. uroporphyrinogen III decarboxylase d0 (EC 4.1.1.37), encoded by ATBur_0_2G39170. KEGG R03197.
- O2, oxygen + 2 H+, proton + Coproporphyrinogen_III -> 2 H2O, water + Protoporphyrinogen_IX + 2 CO2, carbon dioxide in the chloroplast. coproporphyrinogen III oxidase d0 (EC 1.3.3.3), encoded by ATBur_0_1G12410. KEGG R03220.
- 3 O2, oxygen + Protoporphyrinogen_IX -> 3 Hydrogen peroxide + Protoporphyrin in the chloroplast. protoporphyrinogen-IX:oxygen oxidoreductase (EC 1.3.3.4), encoded by ATBur_0_4G11780.
- O2, oxygen + 2 H+, proton + Coproporphyrinogen_III -> 2 H2O, water + Protoporphyrinogen_IX + 2 CO2, carbon dioxide in the chloroplast. coproporphyrinogen III oxidase d0 (EC 1.3.3.3), encoded by ATBur_0_4G13410. KEGG R03220.
- 4 H+, proton + Uroporphyrinogen_III -> Coproporphyrinogen_III + 4 CO2, carbon dioxide in the chloroplast. uroporphyrinogen III decarboxylase d0 (EC 4.1.1.37), encoded by ATBur_0_3G24060. KEGG R03197.

Genes: ATBur_0_1G12410, ATBur_0_4G13410, ATBur_0_3G52000, ATBur_0_4G11780, ATBur_0_2G39170, ATBur_0_3G24060